Organism: Saccharomyces cerevisiae S288C
Source: YMDB

Reactions of these enzymes among the pathway's metabolites
1. PA(14:1(9Z)/18:1(9Z)) + Hydrogen Ion + Cytidine triphosphate => Pyrophosphate + CDP-DG(14:1(9Z)/18:1(9Z)); enzyme: Phosphatidate cytidylyltransferase (CDS1), Phosphatidate cytidylyltransferase, mitochondrial (TAM41)
2. CDP-DG(14:1(9Z)/18:1(9Z)) + Glycerol 3-phosphate => PGP(14:1(9Z)/18:1(9Z)) + Hydrogen Ion + Cytidine monophosphate; enzyme: CDP-diacylglycerol--glycerol-3-phosphate 3-phosphatidyltransferase (PGS1)
3. PGP(14:1(9Z)/18:1(9Z)) + Water => Phosphate + PG(14:1(9Z)/18:1(9Z)); enzyme: Phosphatidylglycerophosphatase GEP4, mitochondrial (GEP4)
4. PG(14:1(9Z)/18:1(9Z)) + CDP-DG(18:1(9Z)/20:0) => Cytidine monophosphate + Hydrogen Ion + CL(14:1(9Z)/18:1(9Z)/18:1(9Z)/20:0); enzyme: Cardiolipin synthase (CRD1)
5. CL(14:1(9Z)/18:1(9Z)/18:1(9Z)/20:0) => 1-MLCL(0:0/16:0/16:0/16:0); enzyme: Cld1p (N1P9W4)
6. 2-MLCL(16:0/16:0/16:0/0:0) => CL(14:1(9Z)/18:1(9Z)/18:1(9Z)/20:0); enzyme: Taz1p (N1NWI7)

Proteins
Probable 1-acyl-sn-glycerol-3-phosphate acyltransferase (SLC1, YDL052C, P33333); Glycerol-3-phosphate O-acyltransferase 1 (GPT1, YBL011W, P32784); Glycerol-3-phosphate O-acyltransferase 2 (GPT2, YKR067W, P36148); Lysophospholipid acyltransferase (ALE1, YOR175C, Q08548); CDP-diacylglycerol--glycerol-3-phosphate 3-phosphatidyltransferase (PGS1, YCL004W, P25578); Phosphatidate cytidylyltransferase (CDS1, YBR029C, P38221); Cardiolipin synthase (CRD1, YDL142C, Q07560); Lipase 5 (TGL5, YOR081C, Q12043); Lipase 4 (TGL4, YKR089C, P36165); Phosphatidylglycerophosphatase GEP4, mitochondrial (GEP4, YHR100C, P38812); Taz1p (N1NWI7); Cld1p (N1P9W4); Mitochondrial distribution and morphology protein 35 (MDM35, YKL053C-A, O60200); Mitochondrial distribution and morphology protein 10 (MDM10, YAL010C, P18409); Maintenance of mitochondrial morphology protein 1 (MMM1, YLL006W, P41800); Mitochondrial distribution and morphology protein 34 (MDM34, YGL219C, P53083); Phosphatidate cytidylyltransferase, mitochondrial (TAM41, YGR046W, P53230); Protein UPS1, mitochondrial (UPS1, YLR193C, Q05776); Lysophosphatidic acid:oleoyl-CoA acyltransferase 1 (LOA1, YPR139C, Q06508); Mitochondrial distribution and morphology protein 12 (MDM12, YOL009C, Q92328)

Metabolites
Coenzyme A; Glycerol 3-phosphate; Pyrophosphate; LPA(16:0/0:0); Cytidine triphosphate; Palmityl-CoA; Dihydroxyacetone phosphate; Cytidine monophosphate; NADPH; NADP; hexadec-2-enoyl-CoA; palmitoyl-CoA; hydron; water; phosphate; PA(16:0/16:1(9Z)); CL(14:1(9Z)/18:1(9Z)/18:1(9Z)/20:0); 1-MLCL(0:0/16:0/16:0/16:0); 2-MLCL(16:0/16:0/16:0/0:0); CDP-DG(14:1(9Z)/18:1(9Z)); CDP-DG(18:1(9Z)/20:0); PA(14:1(9Z)/18:1(9Z)); PGP(14:1(9Z)/18:1(9Z)); PG(14:1(9Z)/18:1(9Z)); Glycerone phosphate

Pathway: Cardiolipin Biosynthesis CL(14:1(9Z)/18:1(9Z)/18:1(9Z)/20:0) (PW011342)